GCM_P1_P5 (itsamit/GCM): Lysine degradation
Organism: an organism or community that the file does not name
11 reactions and 12 genes.
The model file names no subsystems; reactions are grouped by the subsystem or pathway that their identifiers have in BiGG, VMH, KEGG or MetaCyc, so a group may be only a fragment of its pathway.

reaction | equation | compartment | EC | gene rule | PMID
6-Amino-2-oxohexanoate cyclation | 2-Oxo-6-aminocaproate -> delta1-Piperideine-2-carboxylate + H2O + H+ | c0bsp | - | unknown gene | -
Butanoyl-CoA:(acceptor) 2,3-oxidoreductase | Crotonyl-CoA + NADH + H+ -> Butyryl-CoA + NAD | c0bsp | 1.3.1.44, 1.3.8.1 | fig|6666666.1000596.peg.3676 or fig|6666666.1000596.peg.3677 | -
D-2,6-Diaminohexanoic acid 5,6-aminomutase | D-Lysine <-> 2,5-Diaminohexanoate | c0bsp | 5.4.3.4 | fig|6666666.1000596.peg.2942 or fig|6666666.1000596.peg.2373 | -
N2 D 1 carboxylethyl L lysine NADP plus oxidoreductase L lysine forming | Lysopine + H2O + NADP <-> NADPH + Pyruvate + L-Lysine + H+ | c0bsp | 1.5.1.16 | fig|6666666.1000596.peg.3244 | -
L lysine carboxy lyase cadaverine forming | L-Lysine + H+ -> Cadaverine + CO2 | c0bsp | 4.1.1.18 | fig|6666666.1000596.peg.315 | -
L-Lysine 2,3-aminomutase | L-Lysine <-> L-beta-Lysine | c0bsp | 5.4.3.2 | fig|6666666.1000596.peg.3681 or fig|6666666.1000596.peg.2595 | -
6-Amino-2-oxohexanoate cyclation | 2-Oxo-6-aminocaproate -> delta1-Piperideine-2-carboxylate + H2O + H+ | c0ml | - | unknown gene | -
N2 D 1 carboxylethyl L lysine NADP plus oxidoreductase L lysine forming | Lysopine + H2O + NADP <-> NADPH + Pyruvate + L-Lysine + H+ | c0ml | 1.5.1.16 | fig|6666666.1000594.peg.1466 | -
lysine racemase | L-Lysine <-> D-Lysine | c0ml | 5.1.1.5, 5.1.1.9 | fig|6666666.1000594.peg.1985 | -
D-2,6-Diaminohexanoic acid 5,6-aminomutase | D-Lysine <-> 2,5-Diaminohexanoate | c0ml | 5.4.3.4 | fig|6666666.1000594.peg.1767 | -
UDPgalactose:procollagen-5-hydroxy-L-lysine D-galactosyltransferase | 5-Hydroxylysine + UDP-galactose <-> Procollagen 5-(D-galactosyl)-L-lysine + UDP | c0ml | 2.4.1.50 | fig|6666666.1000594.peg.2088 | -

Genes: fig|6666666.1000596.peg.315, fig|6666666.1000596.peg.3681, fig|6666666.1000596.peg.2595, fig|6666666.1000596.peg.3676, fig|6666666.1000596.peg.3677, fig|6666666.1000596.peg.2942, fig|6666666.1000596.peg.2373, fig|6666666.1000596.peg.3244, fig|6666666.1000594.peg.1767, fig|6666666.1000594.peg.1985, fig|6666666.1000594.peg.1466, fig|6666666.1000594.peg.2088